AGORA2 Escherichia coli P0299483 1, a genome-scale metabolic model of Escherichia coli P0299483 1: subsystems with one or two reactions

1. 3-Hydroxypropionyl-CoA hydro-lyase
   3-hydroxypropanoyl-CoA(4-) <-> H2O + acryloyl-CoA(4-)  (cytosol)
   Genes: ECP02994831_RS22735 or ECP02994831_RS13700
Subsystem: Carbon fixation pathways in prokaryotes

1. 3-oxoadipyl-CoA thiolase, EC 2.3.1.174
   CoA + 3-Oxoadipyl-CoA -> Acetyl-CoA + Succinyl-CoA  (cytosol)
Subsystem: Benzoate degradation

1. 4-Nitrophenyl phosphate phosphohydrolase, EC 3.1.3.1, 3.1.3.2, 3.1.3.41
   4-nitrophenyl phosphate(2-) + H2O -> H+ + phosphate + 4-Hydroxynitrobenzene, p-Nitrophenol  (cytosol)
   Genes: ECP02994831_RS03030
2. Acylamide aminohydrolase, EC 3.5.1.4
   Benzamide + H2O -> benzoate + Ammonium  (cytosol)
   Genes: ECP02994831_RS02340
Subsystem: Aminobenzoate degradation

1. Aminobutyraldehyde Dehydrogenase, EC 1.2.1.-, 1.2.1.19, 1.2.1.3
   4-Aminobutanal + H2O + NAD+ -> 4-Aminobutanoate + 2 H+ + NADH  (cytosol)
   Genes: ECP02994831_RS08710
2. Aspartate 1-Decarboxylase, EC 4.1.1.11, 4.1.1.15
   L-aspartate + H+ -> beta-alanine + CO2  (cytosol)
   Genes: 1125648.3.346.peg
Subsystem: Beta-alanine metabolism

1. Benzamide diffusion extracellular to periplasm
   Benzamide [extracellular space] <-> Benzamide [periplasm]
Subsystem: Transport, extracellular

1. isochorismatase, EC 3.3.2.1
   H2O + Isochorismate -> 2,3-Dihydro-2,3-dihydroxybenzoate + Pyruvate  (cytosol)
   Genes: ECP02994831_RS04050
2. 2,3-dihydro-2,3-dihydroxybenzoate dehydrogenase, EC 1.3.1.28
   2,3-Dihydro-2,3-dihydroxybenzoate + NAD+ <-> 2,3-Dihydroxybenzoate + H+ + NADH  (cytosol)
   Genes: ECP02994831_RS04055
Subsystem: Biosynthesis of siderophore group nonribosomal peptides

1. Glucose-1-Phosphate Thymidylyltransferase, EC 2.7.7.24
   dTTP + D-Glucose 1-phosphate + H+ -> dTDP-glucose(2-) + Diphosphate  (cytosol)
   Genes: ECP02994831_RS02935 or ECP02994831_RS22430
2. DTDPglucose 4, 6-Dehydratase, EC 4.2.1.46
   dTDP-glucose(2-) -> dTDP-4-dehydro-6-deoxy-alpha-D-glucose(2-) + H2O  (cytosol)
   Genes: ECP02994831_RS22425
Subsystem: Nucleotide sugar metabolism

1. B-galactosidase (Lactulose)
   H2O + Lactulose -> D-Fructose + D-Galactose  (cytosol)
   Genes: 1125648.3.3593_12.peg or 1125648.3.556_12.peg
Subsystem: Heparan sulfate degradation

1. glutamyl-tRNA reductase, EC 1.2.1.70
   L-Glutamyl-tRNA(Glu) + H+ + NADPH -> L-Glutamate 1-semialdehyde + NADP+ + tRNA (Glu)  (cytosol)
   Genes: ECP02994831_RS07640
2. Glutamyl-tRNA synthetase, EC 6.1.1.17
   ATP + L-glutamate + tRNA (Glu) -> AMP + L-Glutamyl-tRNA(Glu) + Diphosphate  (cytosol)
   Genes: ECP02994831_RS14275
Subsystem: tRNA Charging

1. Carboxylic Acid Dissociation, EC 4.2.1.1
   CO2 + H2O <-> H+ + Bicarbonate  (cytosol)
   Genes: ECP02994831_RS01730 or ECP02994831_RS02840
Subsystem: Miscellaneous

1. Isopentenyl-Diphosphate D-Isomerase, EC 5.3.3.2
   Isopentenyl diphosphate <-> Dimethylallyl diphosphate  (cytosol)
   Genes: ECP02994831_RS17285
Subsystem: Squalene and cholesterol synthesis

1. Inorganic Diphosphatase, EC 3.6.1.1
   H2O + Diphosphate -> H+ + 2 phosphate  (cytosol)
   Genes: ECP02994831_RS00110
Subsystem: Oxidative phosphorylation

1. Selenophosphate Synthase, EC 2.7.9.3
   ATP + H2O + Selenide -> AMP + phosphate + Selenophosphate  (cytosol)
   Genes: ECP02994831_RS10350
Subsystem: Selenoamino acid metabolism

1. Acetyl-CoA:acetoacetyl-CoA transferase, alpha subunit (EC 2.8.3.8), EC 2.8.3.-
   Naphthyl-2-methyl-succinic acid + Succinyl-CoA <-> Naphthyl-2-methyl-succinyl-CoA + Succinate  (cytosol)
   Genes: ECP02994831_RS09985 and ECP02994831_RS09985
Subsystem: Naphthalene degradation